Lipopolysaccharide Biosynthesis / Recycling in Syntrophus gentianae DSM 8423
Subsystem of EMBL GEMs Syntrophus gentianae DSM 8423, a genome-scale metabolic model of Syntrophus gentianae DSM 8423. It holds 57 reactions and 29 genes.
The model file names no subsystems; reactions are grouped by the subsystem or pathway that their identifiers have in BiGG, VMH, KEGG or MetaCyc, so a group may be only a fragment of its pathway.

1. 3-deoxy -D-manno-octulosonic -acid 8-phosphate synthase, EC 2.5.1.55
   D-Arabinose 5-phosphate + H2O + Phosphoenolpyruvate → 3-Deoxy-D-manno-octulosonate 8-phosphate + Phosphate  (cytosol)
   Genes: WP_093883096.1

2. 3-deoxy-manno-octulosonate-8-phosphatase, EC 3.1.3.45
   H2O + 3-Deoxy-D-manno-octulosonate 8-phosphate → 3-Deoxy-D-manno-2-octulosonate + Phosphate  (cytosol)
   Genes: WP_093883124.1 or WP_093884140.1

3. 3-deoxy-manno-octulosonate cytidylyltransferase, EC 2.7.7.38
   CTP + 3-Deoxy-D-manno-2-octulosonate → CMP-3-deoxy-D-manno-octulosonate + Diphosphate  (cytosol)
   Genes: WP_093882397.1

4. 3-deoxy-D-manno-octulosonic acid transferase, EC 2.4.99.12
   CMP-3-deoxy-D-manno-octulosonate + 2,3,2'3'-Tetrakis(beta-hydroxymyristoyl)-D-glucosaminyl-1,6-beta-D-glucosamine 1,4'-bisphosphate → CMP + H+ + KDO-lipid IV(A)  (cytosol)
   Genes: WP_093881845.1

5. 3-deoxy-D-manno-octulosonic acid transferase, EC 2.4.99.13
   CMP-3-deoxy-D-manno-octulosonate + KDO-lipid IV(A) → CMP + H+ + KDO(2)-lipid IV(A)  (cytosol)
   Genes: WP_093881845.1

6. Endotoxin Synthesis (lauroyl transferase), EC 2.3.1.241
   Dodecanoyl-ACP (n-C12:0ACP) + KDO(2)-lipid IV(A) → Acyl carrier protein + KDO(2)-lipid IV(A) with laurate  (cytosol)
   Genes: WP_093881834.1

7. UDP-N-acetylglucosamine acyltransferase, EC 2.3.1.129
   (R)-3-Hydroxytetradecanoyl-[acyl-carrier protein] + UDP-N-acetyl-D-glucosamine ⇌ Acyl carrier protein + UDP-3-O-(3-hydroxytetradecanoyl)-N-acetylglucosamine  (cytosol)
   Genes: WP_093882730.1

8. UDP-2-N-acetylglucose-2,3-diamine acyltransferase
   (R)-3-Hydroxytetradecanoyl-[acyl-carrier protein] + UDP-2-N-acetylglucose-2,3-diamine ⇌ Acyl carrier protein + H+ + UDP-3-N-(3-hydroxytetradecanoyl)-2-N-acetylglucosediamine  (cytosol)
   Genes: WP_093882730.1

9. UDP-3-N-2-N-acetylglucosediamine deacetylase
   H2O + UDP-3-N-(3-hydroxytetradecanoyl)-2-N-acetylglucosediamine → Acetate + UDP-3-N-(3-hydroxytetradecanoyl)-glucose-2,3-diamine  (cytosol)

10. UDP-3-N-(3-hydroxymyristoyl)glucosediamine 2-N-acyltransferase
   (R)-3-Hydroxytetradecanoyl-[acyl-carrier protein] + UDP-3-N-(3-hydroxytetradecanoyl)-glucose-2,3-diamine → Acyl carrier protein + H+ + UDP-2,3-bis(3-hydroxytetradecanoyl)glucosediamine  (cytosol)
   Genes: WP_093882729.1

11. Lipid A disaccaride synthase (glucosediaminyl)
   2,3-Bis(3-hydroxytetradecanoyl)-beta-D-glucosediamine 1-phosphate + UDP-2,3-bis(3-hydroxytetradecanoyl)glucosediamine → H+ + UDP + Lipid A Disaccharide (glucosediaminyl)  (cytosol)
   Genes: WP_093882732.1

12. Tetraacyldisaccharide 4'kinase (glucosediaminyl)
   ATP + Lipid A Disaccharide (glucosediaminyl) → ADP + H+ + 2,3,2'3'-Tetrakis(beta-hydroxymyristoyl)-D-glucosaminyl-1,6-beta-D-glucosediaminyl 1,4'-bisphosphate  (cytosol)
   Genes: WP_093882734.1

13. 3-deoxy-D-manno-octulosonic acid transferase (glucosediaminyl)
   CMP-3-deoxy-D-manno-octulosonate + 2,3,2'3'-Tetrakis(beta-hydroxymyristoyl)-D-glucosaminyl-1,6-beta-D-glucosediaminyl 1,4'-bisphosphate → CMP + H+ + KDO-lipid IV(A) (glucosediaminyl)  (cytosol)
   Genes: WP_093881845.1

14. 3-deoxy-D-manno-octulosonic acid transferase (glucosediaminyl)
   CMP-3-deoxy-D-manno-octulosonate + KDO-lipid IV(A) (glucosediaminyl) → CMP + H+ + KDO(2)-lipid IV(A) (glucosediaminyl)  (cytosol)
   Genes: WP_093881845.1

15. Endotoxin Synthesis (lauroyl transferase) (glucosediaminyl)
   Dodecanoyl-ACP (n-C12:0ACP) + KDO(2)-lipid IV(A) (glucosediaminyl) → Acyl carrier protein + KDO(2)-lipid IV(A) with laurate (glucosediaminyl)  (cytosol)
   Genes: WP_093881834.1

16. Endotoxin Synthesis (myristoyl transferase) (glucosediaminyl)
   Myristoyl-ACP (n-C14:0ACP) + KDO(2)-lipid IV(A) with laurate (glucosediaminyl) → Acyl carrier protein + KDO(2)-lipid (A) (glucosediaminyl)  (cytosol)

17. Heptosyltransferase I (LPS core synthesis) (glucosediaminyl)
   ADP-L-glycero-D-manno-heptose + KDO(2)-lipid (A) (glucosediaminyl) → ADP + H+ + Heptosyl-kdo2-lipidA (glucosediaminyl)  (cytosol)
   Genes: WP_093884879.1

18. Heptosyltransferase II (LPS core synthesis) (glucosediaminyl)
   ADP-L-glycero-D-manno-heptose + Heptosyl-kdo2-lipidA (glucosediaminyl) → ADP + H+ + Heptosyl-heptosyl-kdo2-lipidA (glucosediaminyl)  (cytosol)
   Genes: WP_093882297.1

19. Glucosyltransferase (LPS core synthesis) (glucosediamine) (glucosyl-(1->4Hep1)-heptosyl-(1->3)-heptosyl-(1->5)-kdo2-lipidA)
   UDPglucose + Heptosyl-heptosyl-kdo2-lipidA (glucosediaminyl) → H+ + UDP + Glucosyl-heptosyl-heptosyl-kdo2-lipidA (glucosediamine)  (cytosol)
   Genes: WP_093881933.1

20. Heptosyltransferase (LPS core synthesis) (glucosediamine) (heptosyl-(1->3Hep2)-glucosyl-(1->4Hep1)-heptosyl-(1->3)-heptosyl-(1->5)-kdo2-lipidA)
   ADP-L-glycero-D-manno-heptose + Glucosyl-heptosyl-heptosyl-kdo2-lipidA (glucosediamine) → ADP + H+ + Heptosyl-glucosyl-heptosyl-heptosyl-kdo2-lipidA (glucosediamine)  (cytosol)
   Genes: WP_093881824.1

21. Geobacter metallireucens modelified lipid A transport via ABC system (periplasm)
   ATP [cytosol] + H2O [cytosol] + Heptosyl-glucosyl-heptosyl-heptosyl-kdo2-lipidA (glucosediamine) [cytosol] → ADP [cytosol] + H+ [cytosol] + Phosphate [cytosol] + Heptosyl-glucosyl-heptosyl-heptosyl-kdo2-lipidA (glucosediamine) [periplasm]
   Genes: WP_093882733.1

22. 4-amino-4-deoxy-L-arabinotransferase (LPS lipid A modification, periplasmic face of membrane))
   Undecaprenyl phosphate-4-amino-4-deoxy-L-arabinose + Heptosyl-glucosyl-heptosyl-heptosyl-kdo2-lipidA (glucosediamine) → Undecaprenyl phosphate + 4-Amino-4-deoxy-L-arabinose modified core oligosaccharide lipid A (G. metallireducens, variant 2)  (periplasm)
   Genes: WP_093881830.1

23. G. metallireducens core lipid A transport via ABC system (periplasm to extracellular)
   ATP [cytosol] + H2O [cytosol] + 4-Amino-4-deoxy-L-arabinose modified core oligosaccharide lipid A (G. metallireducens, variant 2) [periplasm] → ADP [cytosol] + H+ [cytosol] + Phosphate [cytosol] + 4-Amino-4-deoxy-L-arabinose modified core oligosaccharide lipid A (G. metallireducens, variant 2) [extracellular space]

24. Undecaprenyl phosphate transport (cytoplasm to periplasm)
   Undecaprenyl phosphate [periplasm] → Undecaprenyl phosphate [cytosol]

25. Galactosyltransferase LPS O antigen biosynthesis
   Undecaprenyl phosphate + UDPgalactose → UMP + Undecaprenyl-diphosphate-galactose  (cytosol)

26. Rhamnosyl transferase LPS O antigen biosynthesis
   DTDP-L-rhamnose + Undecaprenyl-diphosphate-galactose → DTDP + H+ + Undecaprenyl-diphosphate-galactose-rhamnose  (cytosol)

27. Mannosyl transferase LPS O antigen biosynthesis
   GDP-D-mannose + Undecaprenyl-diphosphate-galactose-rhamnose → GDP + H+ + Undecaprenyl-diphosphate-galactose-rhamnose-mannose  (cytosol)

28. Abequosyl transferase LPS O antigen biosynthesis
   Undecaprenyl-diphosphate-galactose-rhamnose-mannose + CDP-abequose → CDP + H+ + Undecaprenyl diphosphate galactose-rhamnose-mannose-abequose  (cytosol)

29. UDP-N-2,N-3-di-(3-hydroxyacyl)glucosediamine pyrophosphatase
   H2O + UDP-2,3-bis(3-hydroxytetradecanoyl)glucosediamine → 2 H+ + UMP + 2,3-Bis(3-hydroxytetradecanoyl)-beta-D-glucosediamine 1-phosphate  (cytosol)
   Genes: WP_093882764.1

30. UDP-3-O-acetylglucosamine deacetylase, EC 3.5.1.108
   H2O + UDP-3-O-(3-hydroxytetradecanoyl)-N-acetylglucosamine → Acetate + UDP-3-O-(3-hydroxytetradecanoyl)-D-glucosamine  (cytosol)
   Genes: WP_093881751.1

31. UDP-3-O-(3-hydroxymyristoyl)glucosamine acyltransferase, EC 2.3.1.191
   (R)-3-Hydroxytetradecanoyl-[acyl-carrier protein] + UDP-3-O-(3-hydroxytetradecanoyl)-D-glucosamine → Acyl carrier protein + H+ + UDP-2,3-bis(3-hydroxytetradecanoyl)glucosamine  (cytosol)
   Genes: WP_093882729.1

32. Lipid A disaccaride synthase, EC 2.4.1.182
   2,3-Bis(3-hydroxytetradecanoyl)-beta-D-glucosaminyl 1-phosphate + UDP-2,3-bis(3-hydroxytetradecanoyl)glucosamine → H+ + Lipid A Disaccharide + UDP  (cytosol)
   Genes: WP_093882732.1

33. Tetraacyldisaccharide 4'kinase, EC 2.7.1.130
   ATP + Lipid A Disaccharide → ADP + H+ + 2,3,2'3'-Tetrakis(beta-hydroxymyristoyl)-D-glucosaminyl-1,6-beta-D-glucosamine 1,4'-bisphosphate  (cytosol)
   Genes: WP_093882734.1

34. UDP-sugar hydrolase, EC 3.6.1.54
   H2O + UDP-2,3-bis(3-hydroxytetradecanoyl)glucosamine → 2 H+ + 2,3-Bis(3-hydroxytetradecanoyl)-beta-D-glucosaminyl 1-phosphate + UMP  (cytosol)
   Genes: WP_093882764.1

35. Endotoxin Synthesis (myristoyl transferase), EC 2.3.1.243
   KDO(2)-lipid IV(A) with laurate + Myristoyl-ACP (n-C14:0ACP) → Acyl carrier protein + KDO(2)-lipid (A)  (cytosol)

36. Heptosyltransferase I (LPS core synthesis), EC 2.4
   ADP-L-glycero-D-manno-heptose + KDO(2)-lipid (A) → ADP + H+ + Heptosyl-kdo2-lipidA  (cytosol)
   Genes: WP_093884879.1

37. Heptosyltransferase II (LPS core synthesis), EC 2
   ADP-L-glycero-D-manno-heptose + Heptosyl-kdo2-lipidA → ADP + H+ + Heptosyl-heptosyl-kdo2-lipidA  (cytosol)
   Genes: WP_093882297.1

38. Glucosyltransferase (LPS core synthesis) (glucosyl-(1->4Hep1)-heptosyl-(1->3)-heptosyl-(1->5)-kdo2-lipidA)
   Heptosyl-heptosyl-kdo2-lipidA + UDPglucose → H+ + UDP + Glucosyl-heptosyl-heptosyl-kdo2-lipidA  (cytosol)
   Genes: WP_093881933.1

39. Heptosyltransferase (LPS core synthesis) (heptosyl-(1->3Hep2)-glucosyl-(1->4Hep1)-heptosyl-(1->3)-heptosyl-(1->5)-kdo2-lipidA)
   ADP-L-glycero-D-manno-heptose + Glucosyl-heptosyl-heptosyl-kdo2-lipidA → ADP + H+ + Heptosyl-glucosyl-heptosyl-heptosyl-kdo2-lipidA  (cytosol)
   Genes: WP_093881824.1

40. Geobacter metallireucens modelified lipid A transport via ABC system (periplasm)
   ATP [cytosol] + H2O [cytosol] + Heptosyl-glucosyl-heptosyl-heptosyl-kdo2-lipidA [cytosol] → ADP [cytosol] + H+ [cytosol] + Phosphate [cytosol] + Heptosyl-glucosyl-heptosyl-heptosyl-kdo2-lipidA [periplasm]
   Genes: WP_093882733.1

41. 4-amino-4-deoxy-L-arabinotransferase (LPS lipid A modification, periplasmic face of membrane))
   Undecaprenyl phosphate-4-amino-4-deoxy-L-arabinose + Heptosyl-glucosyl-heptosyl-heptosyl-kdo2-lipidA → Undecaprenyl phosphate + 4-Amino-4-deoxy-L-arabinose modified core oligosaccharide lipid A (G. metallireducens, variant 1)  (periplasm)
   Genes: WP_093881830.1

42. G. metallireducens core lipid A transport via ABC system (periplasm to extracellular)
   ATP [cytosol] + H2O [cytosol] + 4-Amino-4-deoxy-L-arabinose modified core oligosaccharide lipid A (G. metallireducens, variant 1) [periplasm] → ADP [cytosol] + H+ [cytosol] + Phosphate [cytosol] + 4-Amino-4-deoxy-L-arabinose modified core oligosaccharide lipid A (G. metallireducens, variant 1) [extracellular space]

43. Lipid A transport via ABC system (periplasm)
   ATP [cytosol] + H2O [cytosol] + KDO(2)-lipid (A) [cytosol] → ADP [cytosol] + H+ [cytosol] + Phosphate [cytosol] + KDO(2)-lipid (A) [periplasm]
   Genes: WP_093882733.1 or WP_093884291.1

44. Phosphoethanolamine transferase (c-C16:1)
   KDO(2)-lipid (A) + Phosphatidylethanolamine (dihexadec-9enoyl, n-C16:1) → 1,2-Diacyl-sn-glycerol (dihexadec-9-enoyl, n-C16:1) + Phosphoethanolamine KDO(2)-lipid (A)  (periplasm)

45. Phosphoethanolamine lipid A transport via ABC system (periplasm to extracellular)
   ATP [cytosol] + H2O [cytosol] + Phosphoethanolamine KDO(2)-lipid (A) [periplasm] → ADP [cytosol] + H+ [cytosol] + Phosphate [cytosol] + Phosphoethanolamine KDO(2)-lipid (A) [extracellular space]

46. Phosphoethanolamine lipid A transport via vector (periplasm to extracellular)
   Phosphoethanolamine KDO(2)-lipid (A) [periplasm] → Phosphoethanolamine KDO(2)-lipid (A) [extracellular space]

47. Phosphoethanolamine transferase (c-C16:1)
   KDO(2)-lipid (A) + Phosphatidylethanolamine (dioctadec-11-enoyl, n-C18:1) → 1,2-Diacyl-sn-glycerol (dioctadec-11-enoyl, n-C18:1) + Phosphoethanolamine KDO(2)-lipid (A)  (periplasm)

48. Sedoheptulose 7-phosphate isomerase, EC 5.3.1.28
   Sedoheptulose 7-phosphate → D-Glycero-D-manno-heptose 7-phosphate  (cytosol)
   Genes: WP_093882692.1

49. D-glycero-D-manno-heptose 7-phosphate kinase
   ATP + D-Glycero-D-manno-heptose 7-phosphate → ADP + D-Glycero-D-manno-heptose 1,7-bisphosphate + H+  (cytosol)
   Genes: WP_093882034.1 or WP_093883672.1

50. D-glycero-D-manno-heptose 1,7-bisphosphate phosphatase
   D-Glycero-D-manno-heptose 1,7-bisphosphate + H2O → D-Glycero-D-manno-heptose 1-phosphate + Phosphate  (cytosol)
   Genes: WP_093884878.1

51. D-glycero-D-manno-hepose 1-phosphate adenyltransferase, EC 2.7.7.70
   ATP + D-Glycero-D-manno-heptose 1-phosphate + H+ → ADP-D-glycero-D-manno-heptose + Diphosphate  (cytosol)
   Genes: WP_093882034.1 or WP_093883672.1

52. ADP-D-glycero-D-manno-heptose epimerase, EC 5.1.3.20
   ADP-D-glycero-D-manno-heptose → ADP-L-glycero-D-manno-heptose  (cytosol)
   Genes: WP_093882396.1 or WP_093883055.1

53. UDP-N-acetylglucosamine 3-dehydrogenase, NAD-dependent
   NAD+ + UDP-N-acetyl-D-glucosamine ⇌ H+ + NADH + UDP-2-acetamido-2-deoxy-alpha-D-ribo-hexopyranos-3-ulose  (cytosol)
   Genes: WP_093882731.1

54. UDP-2-acetamido-2-deoxy-alpha-D-ribo-hexopyranos-3-ulose 3-aminotransferase
   L-Glutamate + UDP-2-acetamido-2-deoxy-alpha-D-ribo-hexopyranos-3-ulose ⇌ 2-Oxoglutarate + UDP-2-N-acetylglucose-2,3-diamine  (cytosol)
   Genes: WP_093882200.1

55. UDP-4''-ketopentose:UDP-4-amino-4-deoxy-L-arabinose aminotransferase, EC 2.6.1.87
   L-Glutamate + UDP-4-keto-pyranose ⇌ 2-Oxoglutarate + Uridine 5''-diphospho-{beta}-4-deoxy-4-amino-L-arabinose  (cytosol)
   Genes: WP_093882210.1 or WP_093882713.1

56. UDP-glucuronate C-4'' decarboxylase, EC 1.1.1.305
   NAD+ + UDP-D-glucuronate → CO2 + NADH + UDP-4-keto-pyranose  (cytosol)

57. Transport (cytoplasm to periplasm)
   Undecaprenyl phosphate-4-amino-4-deoxy-L-arabinose [cytosol] → Undecaprenyl phosphate-4-amino-4-deoxy-L-arabinose [periplasm]

Genes: WP_093882396.1, WP_093883055.1, WP_093881834.1, WP_093881933.1, WP_093882733.1, WP_093882034.1, WP_093883672.1, WP_093884878.1, WP_093884879.1, WP_093882297.1, WP_093881824.1, WP_093882397.1, WP_093883124.1, WP_093884140.1, WP_093883096.1, WP_093881830.1, WP_093884291.1, WP_093882732.1, WP_093881845.1, WP_093882692.1, WP_093882734.1, WP_093882729.1, WP_093882731.1, WP_093882200.1, WP_093882730.1, WP_093882210.1, WP_093882713.1, WP_093881751.1, WP_093882764.1